One subsystem of Kluyvera_ascorbata_ATCC_33433 (opencobra/cobratoolbox), a genome-scale metabolic model of Kluyvera ascorbata ATCC 33433: 5 reactions and 11 genes.

1. Choline-TMA lyase
   Choline => acetaldehyde + trimethylamine  (cytosol)

2. 2,3-dihydroxybenzoate adenylate synthase, EC 2.7.7.58
   H+ + ATP + 2,3-Dihydroxybenzoate => Diphosphate + (2,3-Dihydroxybenzoyl)adenylate  (cytosol)
   Genes: g.241367.CDS.3427

3. Malonate decarboxylase
   H+ + Malonate => CO2 + acetate  (cytosol)
   Genes: g.241367.CDS.2089 and g.241367.CDS.2427 and g.241367.CDS.2165 and g.241367.CDS.2401 and g.241367.CDS.2474 and g.241367.CDS.2866 and g.241367.CDS.2543

4. NADPH protein-disulfide oxidoreductase
   NADP+ + Protein dithiol <=> H+ + NADPH + Protein disulfide  (cytosol)
   Genes: g.241367.CDS.2189 or g.241367.CDS.982

5. Peptide-methionine thioredoxin-disulfide S-oxidoreductase
   H2O + Oxidized thioredoxin + Peptide-L-methionine <=> Reduced thioredoxin + Peptide-L-methionine (R)-S-oxide  (cytosol)
   Genes: g.241367.CDS.2180

Subsystem: Others